One subsystem of Path2Models BMID000000140441, a genome-scale metabolic model of Chlamydophila caviae (strain GPIC): 15 reactions and 5 genes.
The model assigns no subsystems; reactions are grouped by the KEGG pathway of their KEGG reaction, so a group may be only a fragment of its pathway. Arrows are two-way because the pipeline did not curate directions.

reaction | equation | compartment | EC | gene rule | PMID
R07765 | H(+) + NADH(2-) + (2E)-Octadecenoyl-[acp] ⇌ Octadecanoyl-[acyl-carrier protein] + NAD(+) | intracellular | 1.3.1.93 | CCA00388 | -
R07764 | H2O + (2E)-Octadecenoyl-[acp] ⇌ 3-Hydroxyoctadecanoyl-[acp] | intracellular | 4.2.1.134 | CCA00089 | -
R07763 | H(+) + 3-Oxostearoyl-[acp] + NADPH ⇌ 3-Hydroxyoctadecanoyl-[acp] + NADP(+) | intracellular | 1.1.1.100 | CCA00486 | -
R07759 | H(+) + 3-oxooctadecanoyl-CoA(4-) + NADPH ⇌ 3-hydroxyoctadecanoyl-CoA(4-) + NADP(+) | intracellular | 1.1.1.-, 1.1.1.211, 1.1.1.330 | CCA00486 | -
R07762 | CO(2) + 3-Oxostearoyl-[acp] + holo-[acyl-carrier protein] ⇌ carboxyacetyl-[acyl-carrier protein] + palmitoyl-[acyl-carrier protein] | intracellular | 2.3.1.179, 2.3.1.199, 2.3.1.41 | CCA00853 | -
R08273 | H2O + (13Z,16Z)-Docosadi-13,16-enoyl-CoA ⇌ 2 H(+) + CoA + 13,16-Docosadienoic acid | intracellular | 3.1.2.- | CCA00086 | -
R08188 | H(+) + CoA + nervonate ⇌ (Z)-15-tetracosenoyl-CoA + H2O | intracellular | 3.1.2.- | CCA00086 | -
R08187 | H(+) + erucate + CoA ⇌ (13Z)-docos-13-enoyl-CoA + H2O | intracellular | 3.1.2.- | CCA00086 | -
R08186 | H(+) + CoA + gondoate ⇌ (11Z)-eicos-11-enoyl-CoA + H2O | intracellular | 3.1.2.- | CCA00086 | -
R08185 | H(+) + CoA + lignocerate ⇌ tetracosanoyl-CoA + H2O | intracellular | 3.1.2.- | CCA00086 | -
R08184 | H(+) + CoA + behenate ⇌ behenoyl-CoA + H2O | intracellular | 3.1.2.- | CCA00086 | -
R08191 | H2O + (7Z,10Z,13Z,16Z)-Docosatetraenoyl-CoA ⇌ 2 H(+) + CoA + adrenic acid | intracellular | 3.1.2.- | CCA00086 | -
R08190 | H2O + (11Z,14Z)-icosa-11,14-dienoyl-CoA ⇌ H(+) + eicosadienoate + CoA | intracellular | 3.1.2.- | CCA00086 | -
R08189 | H2O + (7Z,10Z,13Z,16Z,19Z)-Docosapentaenoyl-CoA ⇌ 2 H(+) + CoA + all-cis-7,10,13,16,19-docosapentaenoate | intracellular | 3.1.2.- | CCA00086 | -
R08192 | H2O + eicosatrienoyl-CoA ⇌ H(+) + CoA + eicosatrienoate | intracellular | 3.1.2.- | CCA00086 | -

Subsystem: Biosynthesis of unsaturated fatty acids